De Novo Triacylglycerol Biosynthesis TG(8:0/18:0/a-17:0) (SMP0106463, PW107504)

Organism: Rattus norvegicus
Category: Metabolic

Summary:
A triglyceride (TG, triacylglycerol, TAG, or triacylglyceride) is an ester derived from glycerol and three fatty acids. Triglycerides are the main constituents of body fat in humans and other animals, as well as vegetable fat. They are also present in the blood to enable the bidirectional transference of adipose fat and blood glucose from the liver, and are a major component of human skin oils (Wikipedia). De novo biosynthesis of triglycerides is also known as the phosphatidic acid pathway, and it is mainly associated with the liver and adipose tissue. All membrane-localized enzymes are coloured dark green in the image. First, dihydroxyacetone phosphate (or glycerone phosphate) from glycolysis is used by the cytosolic enzyme glycerol-3-phosphate dehydrogenase [NAD(+)] to synthesize sn-glycerol 3-phosphate. Second, the mitochondrial outer membrane enzyme glycerol-3-phosphate acyltransferase esterifies an acyl-group to the sn-1 position of sn-glycerol 3-phosphate to form 1-acyl-sn-glycerol 3-phosphate (lysophosphatidic acid or LPA). The next three steps are localized to the endoplasmic reticulum membrane. The enzyme 1-acyl-sn-glycerol-3-phosphate acyltransferase converts LPA into phosphatidic acid (1,2-diacyl-sn-glycerol 3-phosphate) by esterifying an acyl-group to the sn-2 position of the glycerol backbone. Next, magnesium-dependent phosphatidate phosphatase catalyzes the conversion of phosphatidic acid into diacylglycerol. Last, the enzyme diacylglycerol O-acyltransferase synthesizes triacylglycerol from diacylglycerol and a fatty acyl-CoA.

Reactions and transport:
1. NADH + Dihydroxyacetone phosphate + Hydrogen Ion => NAD + Glycerol 3-phosphate; enzyme: Glycerol-3-phosphate dehydrogenase [NAD(+)], cytoplasmic (Gpd1l)
2. Octanoyl-CoA + Glycerol 3-phosphate => Coenzyme A + LPA(8:0/0:0); enzyme: Glycerol-3-phosphate acyltransferase 2, mitochondrial (Gpat2)
3. Transport: LPA(8:0/0:0) [Mitochondrial Outer Membrane] => LPA(8:0/0:0) [Endoplasmic Reticulum Membrane]
4. LPA(8:0/0:0) + Stearoyl-CoA => Coenzyme A + PA(8:0/18:0); enzyme: 1-acylglycerol-3-phosphate O-acyltransferase 1
5. Water + PA(8:0/18:0) => DG(8:0/18:0/0:0) + Phosphate; enzyme: Lipin 2
6. Anteisoheptadecanoyl-CoA + DG(8:0/18:0/0:0) => Coenzyme A + TG(8:0/18:0/a-17:0); enzyme: Diacylglycerol O-acyltransferase (Dgat1)

Linked pathways:
Glycolysis via Dihydroxyacetone phosphate

Proteins:
Glycerol-3-phosphate dehydrogenase [NAD(+)] (Gpd1l, D3ZAP9); Glycerol-3-phosphate acyltransferase 2, mitochondrial (Gpat2, D3ZI76); 1-acylglycerol-3-phosphate O-acyltransferase 1; Lipin 2; Diacylglycerol O-acyltransferase 1 (Dgat1, Q9ERM3)

Metabolites:
Anteisoheptadecanoyl-CoA; Coenzyme A; DG(8:0/18:0/0:0); Dihydroxyacetone phosphate; Glycerol 3-phosphate; Hydrogen Ion; LPA(8:0/0:0); NAD; NADH; Octanoyl-CoA; PA(8:0/18:0); Phosphate; Stearoyl-CoA; TG(8:0/18:0/a-17:0); Water